Path2Models BMID000000142362: alpha-Linolenic acid metabolism
Organism: Neisseria meningitidis serogroup B / serotype 15 (strain H44/76)
2 reactions and 1 gene.
The model assigns no subsystems; reactions are grouped by the KEGG pathway of their KEGG reaction, so a group may be only a fragment of its pathway. Arrows are two-way because the pipeline did not curate directions.

reaction | equation | compartment | EC | gene rule | PMID
R07859 | alpha-linolenate + 1-acylglycerophosphocholine ⇌ a 1,2-diacyl-sn-glycero-3-phosphocholine + H2O | intracellular | 3.1.1.4 | NMBH4476_0457 | -
R07860 | 2-acylglycerophosphocholine + alpha-linolenate ⇌ a 1,2-diacyl-sn-glycero-3-phosphocholine + H2O | intracellular | 3.1.1.32 | NMBH4476_0457 | -